Path2Models BMID000000141135: Thiamine metabolism
Organism: Sulcia muelleri (strain GWSS)
1 reaction and 1 gene.
The model assigns no subsystems; reactions are grouped by the KEGG pathway of their KEGG reaction, so a group may be only a fragment of its pathway. Arrows are two-way because the pipeline did not curate directions.

1. 1-Deoxy-D-xylulose-5-phosphate pyruvate-lyase (carboxylating) (MNXR1819_i), EC 2.2.1.7
   H(+) + pyruvate + D-glyceraldehyde 3-phosphate ⇌ CO(2) + 1-deoxy-D-xylulose 5-phosphate(2-)  (intracellular)
   Genes: MetaCyc_GHLI_210_MONOMER